Organism: Bos taurus
Category: Metabolite Pathway / Metabolic

## Summary
A triglyceride (TG, triacylglycerol, TAG, or triacylglyceride) is an ester derived from glycerol and three fatty acids. Triglycerides are the main constituents of body fat in humans and other animals, as well as vegetable fat. They are also present in the blood to enable the bidirectional transference of adipose fat and blood glucose from the liver, and are a major component of human skin oils (Wikipedia). De novo biosynthesis of triglycerides is also known as the phosphatidic acid pathway, and it is mainly associated with the liver and adipose tissue. All membrane-localized enzymes are coloured dark green in the image. First, dihydroxyacetone phosphate (or glycerone phosphate) from glycolysis is used by the cytosolic enzyme glycerol-3-phosphate dehydrogenase [NAD(+)] to synthesize sn-glycerol 3-phosphate. Second, the mitochondrial outer membrane enzyme glycerol-3-phosphate acyltransferase esterifies an acyl-group to the sn-1 position of sn-glycerol 3-phosphate to form 1-acyl-sn-glycerol 3-phosphate (lysophosphatidic acid or LPA). The next three steps are localized to the endoplasmic reticulum membrane. The enzyme 1-acyl-sn-glycerol-3-phosphate acyltransferase converts LPA into phosphatidic acid (1,2-diacyl-sn-glycerol 3-phosphate) by esterifying an acyl-group to the sn-2 position of the glycerol backbone. Next, magnesium-dependent phosphatidate phosphatase catalyzes the conversion of phosphatidic acid into diacylglycerol. Last, the enzyme diacylglycerol O-acyltransferase synthesizes triacylglycerol from diacylglycerol and a fatty acyl-CoA.

## Steps
1. NADH + Dihydroxyacetone phosphate + Hydrogen Ion => NAD + Glycerol 3-phosphate; catalyst: Glycerol-3-phosphate dehydrogenase [NAD(+)], cytoplasmic (GPD1)
2. Glycerol 3-phosphate + Stearidonoyl-CoA => Coenzyme A + LPA(18:4(6Z,9Z,12Z,15Z)/0:0); catalyst: Dihydroxyacetone phosphate acyltransferase (GNPAT)
3. Transport: LPA(18:4(6Z,9Z,12Z,15Z)/0:0) [Mitochondrial Outer Membrane] => LPA(18:4(6Z,9Z,12Z,15Z)/0:0) [Endoplasmic Reticulum Membrane]
4. Arachidonyl-CoA + LPA(18:4(6Z,9Z,12Z,15Z)/0:0) => Coenzyme A + PA(18:4(6Z,9Z,12Z,15Z)/20:4(5Z,8Z,11Z,14Z)); catalyst: 1-acyl-sn-glycerol-3-phosphate acyltransferase alpha (AGPAT1)
5. Water + PA(18:4(6Z,9Z,12Z,15Z)/20:4(5Z,8Z,11Z,14Z)) => DG(18:4(6Z,9Z,12Z,15Z)/20:4(5Z,8Z,11Z,14Z)/0:0) + Phosphate; catalyst: Lipin 1 (LPIN1)
6. Tetracosanoyl-CoA + DG(18:4(6Z,9Z,12Z,15Z)/20:4(5Z,8Z,11Z,14Z)/0:0) => Coenzyme A + TG(18:4(6Z,9Z,12Z,15Z)/20:4(5Z,8Z,11Z,14Z)/24:0); catalyst: Diacylglycerol O-acyltransferase 1 (DGAT1)

## Linked pathways
Glycolysis via Dihydroxyacetone phosphate

## Proteins
Glycerol-3-phosphate dehydrogenase [NAD(+)], cytoplasmic (GPD1, Q5EA88); Dihydroxyacetone phosphate acyltransferase (GNPAT, A4IF87); Lipin 1 (LPIN1, E1BPE8); Diacylglycerol O-acyltransferase 1 (DGAT1, Q8MK44); 1-acyl-sn-glycerol-3-phosphate acyltransferase alpha (AGPAT1, Q95JH2)

## Metabolites
Arachidonyl-CoA; Coenzyme A; DG(18:4(6Z,9Z,12Z,15Z)/20:4(5Z,8Z,11Z,14Z)/0:0); Dihydroxyacetone phosphate; Glycerol 3-phosphate; Hydrogen Ion; LPA(18:4(6Z,9Z,12Z,15Z)/0:0); NAD; NADH; PA(18:4(6Z,9Z,12Z,15Z)/20:4(5Z,8Z,11Z,14Z)); Phosphate; Stearidonoyl-CoA; TG(18:4(6Z,9Z,12Z,15Z)/20:4(5Z,8Z,11Z,14Z)/24:0); Tetracosanoyl-CoA; Water

## References
PMID 8944226, PMID 16305752, PMID 11860120, PMID 19393038, PMID 11827942, PMID 12077321

Pathway: De Novo Triacylglycerol Biosynthesis TG(18:4(6Z,9Z,12Z,15Z)/20:4(5Z,8Z,11Z,14Z)/24:0) (SMP0076114, PW077130)